A KEGG organism pathway
Organism: Massilia sp. YMA4 (Prokaryotes > Bacteria > Betaproteobacteria > Massilia)
Derived from the reference map by orthology, which does not show that the pathway is active here.

Genes:
  mutS (DPH57_00080): DNA mismatch repair protein MutS [K03555]
  DPH57_24340: DNA mismatch repair endonuclease MutL [K03572]
  DPH57_15045: ATP-dependent helicase [K03657; EC 5.6.2.4]
  DPH57_15420: DNA helicase II [K03657; EC 5.6.2.4]
  DPH57_13290: exodeoxyribonuclease I [K01141; EC 3.1.11.1]
  DPH57_12450: exodeoxyribonuclease VII large subunit [K03601; EC 3.1.11.6]
  DPH57_15345: exodeoxyribonuclease VII small subunit [K03602; EC 3.1.11.6]
  recJ (DPH57_07345): single-stranded-DNA-specific exonuclease RecJ [K07462; EC 3.1.-.-]
  DPH57_21300: single-stranded DNA-binding protein [K03111]
  DPH57_24975: DNA polymerase III subunit alpha [K02337; EC 2.7.7.7]
  DPH57_21655: DNA polymerase III subunit beta [K02338; EC 2.7.7.7]
  DPH57_11330: DNA polymerase III subunit gamma/tau [K02343; EC 2.7.7.7]
  DPH57_18130: DNA polymerase III subunit delta [K02340; EC 2.7.7.7]
  DPH57_06640: DNA polymerase III subunit delta' [K02341; EC 2.7.7.7]
  DPH57_06780: 3'-5' exonuclease [K02342; EC 2.7.7.7]
  DPH57_07050: DNA polymerase III subunit epsilon [K02342; EC 2.7.7.7]
  DPH57_25740: DNA polymerase III subunit chi [K02339; EC 2.7.7.7]
  DPH57_04295: DNA ligase (NAD(+)) LigA [K01972; EC 6.5.1.2]

The pathway described above: Mismatch repair - Massilia sp. YMA4
KEGG pathway masy03430
Class: Genetic Information Processing > Replication and repair
